One subsystem of KBase model GCF_000009745.1, a genome-scale metabolic model of Vibrio vulnificus YJ016: 18 reactions and 13 genes.
The model file names no subsystems; reactions are grouped by the subsystem or pathway that their identifiers have in BiGG, VMH, KEGG or MetaCyc, so a group may be only a fragment of its pathway.

1. phosphoenolpyruvate:D-arabinose-5-phosphate C-(1-carboxyvinyl)transferase (phosphate-hydrolysing, 2-carboxy-2-oxoethyl-forming), EC 2.5.1.55, 4.1.2.16
   H2O + Phosphoenolpyruvate + D-Arabinose5-phosphate → Phosphate + 3-Deoxy-D-manno-octulosonate8-phosphate  (cytosol)
   Genes: BJE04_RS04770

2. 3-Deoxy-D-manno-octulosonate-8-phosphate 8-phosphohydrolase, EC 3.1.3.45
   H2O + 3-Deoxy-D-manno-octulosonate8-phosphate → Phosphate + KDO  (cytosol)
   Genes: BJE04_RS02440

3. CTP:3-deoxy-D-manno-octulosonate cytidylyltransferase, EC 2.7.7.38
   CTP + KDO → PPi + H+ + CMP-KDO  (cytosol)
   Genes: BJE04_RS11240

4. CMP-3-deoxy-D-manno-oct-2-ulosonate:(KDO)-lipid IVA 3-deoxy-D-manno-oct-2-ulosonate transferase, EC 2.4.99.13
   CMP-KDO + KDO-lipid IV(A) → CMP + H+ + kdo2-lipid iva  (cytosol)

5. Endotoxin Synthesis (lauroyl transferase), EC 2.3.1.-, 2.3.1.241
   kdo2-lipid iva + Dodecanoyl-ACP → Lauroyl-KDO2-lipid IV(A) + ACP  (cytosol)
   Genes: BJE04_RS01855 and BJE04_RS01640

6. Endotoxin Synthesis (myristoyl transferase), EC 2.3.1.-
   Lauroyl-KDO2-lipid IV(A) + Myristoyl-ACP → kdo2-lipid a + ACP  (cytosol)

7. CMP-3-deoxy-D-manno-oct-2-ulosonate:lipid IVA 3-deoxy-D-manno-oct-2-ulosonate transferase, EC 2.4.99.12
   CMP-KDO + Lipid IV(A) → CMP + H+ + KDO-lipid IV(A)  (cytosol)

8. (R)-3-Hydroxytetradecanoly-[acyl-carrier-protein]:UDP-N-acetyl-glucosamine 3-O-(3-hydroxytetradecanoyl)transferase, EC 2.3.1.129
   UDP-N-acetylglucosamine + H+ + HMA → UDP-3-O-(beta-hydroxymyristoyl)-N-acetylglucosamine + ACP  (cytosol)
   Genes: BJE04_RS12130

9. UDP-3-O-[(3R)-3-hydroxymyristoyl]-N-acetylglucosamine amidohydrolase, EC 3.5.1.108
   H2O + UDP-3-O-(beta-hydroxymyristoyl)-N-acetylglucosamine ⇌ Acetate + UDP-3-O-(beta-hydroxymyristoyl)-D-glucosamine  (cytosol)
   Genes: BJE04_RS03225

10. (3R)-3-hydroxymyristoyl-[acyl-carrier protein]:UDP-3-O-[(3R)-3-hydroxymyristoyl]-alpha-D-glucosamine N-acetyltransferase, EC 2.3.1.191
   UDP-3-O-(beta-hydroxymyristoyl)-D-glucosamine + HMA → UDP-2,3-bis(3-hydroxytetradecanoyl)glucosamine + ACP  (cytosol)
   Genes: BJE04_RS12140

11. UDP-2,3-bis(3-hydroxytetradecanoyl)glucosamine:2,3-bis-(3-hydroxytetradecanoyl)-alpha-D-glucosaminyl-1-phosphate 2,3-bis(3-hydroxytetradecanoyl)-glucosaminyltransferase, EC 2.4.1.182
   UDP-2,3-bis(3-hydroxytetradecanoyl)glucosamine + Lipid X ⇌ UDP + Lipid A disaccharide  (cytosol)
   Genes: BJE04_RS12125

12. ATP:2,3,2',3'-tetrakis(3-hydroxytetradecanoyl)-D-glucosaminyl-beta-D-1,6-glucosaminyl-alpha-phosphate 4-O'-phosphotransferase, EC 2.7.1.130
   ATP + Lipid A disaccharide ⇌ ADP + H+ + Lipid IV(A)  (cytosol)
   Genes: BJE04_RS11250

13. UDP-2,3-bis[(3R)-3-hydroxymyristoyl]-alpha-D-glucosamine 2,3-bis[(3R)-3-hydroxymyristoyl]-beta-D-glucosaminyl 1-phosphate phosphohydrolase, EC 3.6.1.54
   H2O + UDP-2,3-bis(3-hydroxytetradecanoyl)glucosamine → 2 H+ + UMP + Lipid X  (cytosol)
   Genes: BJE04_RS06810

14. D-glycero-beta-D-manno-heptose-7-phosphate aldose-ketose-isomerase, EC 5.3.1.28
   Sedoheptulose7-phosphate → D-Glycero-D-manno-heptose7-phosphate  (cytosol)

15. ATP:D-glycero-beta-D-manno-heptose 7-phosphate 1-phosphotransferase, EC 2.7.1.167
   ATP + D-Glycero-D-manno-heptose7-phosphate → ADP + H+ + D-Glycero-D-manno-heptose1-7-bisphosphate  (cytosol)

16. D-glycero-beta-D-manno-heptose 1,7-bisphosphate 7-phosphohydrolase, EC 3.1.3.82
   H2O + D-Glycero-D-manno-heptose1-7-bisphosphate → Phosphate + D-Glycero-D-manno-heptose1-phosphate  (cytosol)
   Genes: BJE04_RS04515

17. ATP:D-glycero-beta-D-manno-heptose 1-phosphate adenylyltransferase, EC 2.7.7.70
   ATP + D-Glycero-D-manno-heptose1-phosphate → PPi + ADP-D-glycero-D-manno-heptose  (cytosol)

18. ADP-D-glycero-D-manno-heptose 6-epimerase, EC 5.1.3.20
   ADP-D-glycero-D-manno-heptose ⇌ ADP-L-glycero-D-manno-heptose  (cytosol)
   Genes: BJE04_RS01860

Subsystem: Lipopolysaccharide biosynthesis